AGORA2 Bacillus cereus E33L: Fatty acid oxidation
Organism: Bacillus cereus E33L
15 reactions and 30 genes.

1. acetyl-CoA C-acyltransferase (butanoyl-CoA) (r) (ACACT2r), EC 2.3.1.16
   Acetyl-CoA + Butanoyl-CoA <=> 3-Oxohexanoyl-CoA + Coenzyme A  (cytosol)
   Genes: BF28_RS04195 or (BF28_RS10900 or BF28_RS05795 or BF28_RS13195) or (BF28_RS13195 or WP_001077986.1 or WP_000047982.1 or BF28_RS05795 or WP_001206338.1 or BF28_RS10900 or WP_000552087.1)

2. acetyl-CoA C-acyltransferase (hexanoyl-CoA) (r) (ACACT3r), EC 2.3.1.16
   Acetyl-CoA + Hexanoyl-CoA (n-C6:0CoA) <=> 3-Oxooctanoyl-CoA + Coenzyme A  (cytosol)
   Genes: BF28_RS04195 or (BF28_RS13195 or BF28_RS10900 or BF28_RS05795)

3. acetyl-CoA C-acyltransferase (octanoyl-CoA) (r) (ACACT4r), EC 2.3.1.16
   Acetyl-CoA + Octanoyl-CoA (n-C8:0CoA) <=> 3-Oxodecanoyl-CoA + Coenzyme A  (cytosol)
   Genes: BF28_RS04195 or (BF28_RS10900 or BF28_RS05795 or BF28_RS13195)

4. acetyl-CoA C-acyltransferase (decanoyl-CoA) (r) (ACACT5r), EC 2.3.1.16
   Acetyl-CoA + Decanoyl-CoA (n-C10:0CoA) <=> 3-Oxododecanoyl-CoA + Coenzyme A  (cytosol)
   Genes: BF28_RS04195 or (BF28_RS13195 or BF28_RS05795 or BF28_RS10900)

5. acetyl-CoA C-acyltransferase (dodecanoyl-CoA) (r) (ACACT6r), EC 2.3.1.16
   Acetyl-CoA + Dodecanoyl-CoA (n-C12:0CoA) <=> 3-Oxotetradecanoyl-CoA + Coenzyme A  (cytosol)
   Genes: BF28_RS04195 or (BF28_RS10900 or BF28_RS05795 or BF28_RS13195)

6. acetyl-CoA C-acyltransferase (tetradecanoyl-CoA) (r) (ACACT7r), EC 2.3.1.16
   Acetyl-CoA + Tetradecanoyl-CoA (n-C14:0CoA) <=> 3-oxopalmitoyl-CoA(4-) + Coenzyme A  (cytosol)
   Genes: BF28_RS04195 or (BF28_RS13195 or BF28_RS10900 or BF28_RS05795)

7. O-Acylcarnitine acylhydrolase (ACAH)
   Water + O-Acylcarnitine <=> R total + L-Carnitine + proton  (cytosol)
   Genes: BF28_RS14505

8. Acetyl Coenzyme A Carboxylase (ACCOAC), EC 6.4.1.2
   Acetyl-CoA + ATP + Bicarbonate => ADP + proton + Malonyl-CoA + hydrogenphosphate  (cytosol)
   Genes: WP_000486746.1 or (BF28_RS28135 or BF28_RS28610)

9. Malonyl Coenzyme A-Acp Transacylase (MCOATA), EC 2.3.1.85
   acyl carrier protein + Malonyl-CoA <=> Coenzyme A + Malonyl-[acyl-carrier protein]  (cytosol)
   Genes: BF28_RS11780

10. acetyl-[acyl-carrier-protein]: malonateS-[acyl-carrier-protein]transferase (ACACPT)
   Malonate + Acetyl-ACP <=> Acetate + Malonyl-[acyl-carrier protein]  (cytosol)
   Genes: WP_000581396.1

11. Acetyl Coenzyme A Acp Transacylase (ACOATA), EC 2.3.1.38
   acyl carrier protein + Acetyl-CoA <=> Acetyl-ACP + Coenzyme A  (cytosol)
   Genes: BF28_RS24940 and (BF28_RS02065 or BF28_RS24945 or BF28_RS21410)

12. (3S)-3-Hydroxyacyl-CoA:NAD+ oxidoreductase (HACLCOAOR)
   (S)-3-Hydroxyacyl-CoA + Nicotinamide adenine dinucleotide <=> 3-Oxoacyl-CoA + proton + Nicotinamide adenine dinucleotide - reduced  (cytosol)
   Genes: WP_049770108.1 or BF28_RS05790 or WP_000486373.1 or BF28_RS02235 or BF28_RS02230

13. (3R)-3-Hydroxyacyl-CoA:NADP+ oxidoreductase (HACOAOR)
   Nicotinamide adenine dinucleotide phosphate + (R)-3-Hydroxyacyl-CoA <=> 3-Oxoacyl-CoA + proton + Nicotinamide adenine dinucleotide phosphate - reduced  (cytosol)
   Genes: WP_000250412.1 or BF28_RS24240

14. (S)-3-Hydroxybutanoyl-CoA:NADP+ oxidoreductase (HBCOAOR)
   3-Hydroxybutanoyl-CoA + Nicotinamide adenine dinucleotide phosphate <=> Acetoacetyl-CoA + 2 proton + Nicotinamide adenine dinucleotide phosphate - reduced  (cytosol)
   Genes: WP_000538857.1 or BF28_RS04200 or WP_041185028.1

15. Palmitoyl-CoA:retinol O-acyltransferase (PCOAAT)
   O2 + Palmitoyl-CoA (n-C16:0CoA) + All-trans-Retinol => Retinyl Palmitate + Coenzyme A + Water  (cytosol)
   Genes: WP_000067215.1 or BF28_RS03985